One subsystem of blankName (saracardoso/Metabolic_Models), a genome-scale metabolic model of Homo sapiens: 30 reactions and 6 genes.

1. MAR02152, EC 2.3.1.85, 2.3.1.179
   acetyl-[ACP] + H+ + malonyl-[ACP] -> [ACP] + acetoacetyl-[ACP] + CO2  (cytosol)
   Genes: OXSM or FASN
   Evidence: PMID 11750882, 4452359, 6137188, 7567999, 7834997, 8962082

2. MAR02153, EC 2.3.1.85, 2.3.1.86, 1.1.1.100
   acetoacetyl-[ACP] + H+ + NADPH -> (R)-3-hydroxybutanoyl-[ACP] + NADP+  (cytosol)
   Genes: FASN
   Evidence: PMID 11750882, 4452359, 6137188, 7567999, 7834997, 8962082

3. MAR02154, EC 2.3.1.85, 4.2.1.59
   (R)-3-hydroxybutanoyl-[ACP] -> but-2-enoyl-[ACP] + H2O  (cytosol)
   Genes: FASN
   Evidence: PMID 6137188, 8962082

4. MAR02155, EC 2.1.3.85, 1.3.1.39
   but-2-enoyl-[ACP] + H+ + NADPH -> butyryl-[ACP] + NADP+  (cytosol)
   Genes: PECR or MECR or FASN

5. MAR02156, EC 2.3.1.85, 2.3.1.41, 2.3.1.179
   butyryl-[ACP] + H+ + malonyl-[ACP] -> [ACP] + 3-oxohexanoyl-[ACP] + CO2  (cytosol)
   Genes: OXSM or FASN
   Evidence: PMID 11750882, 4452359, 6137188, 7567999, 7834997, 8962082

6. MAR02157, EC 2.3.1.85, 2.3.1.86, 1.1.1.100
   3-oxohexanoyl-[ACP] + H+ + NADPH -> D-3-hydroxyhexanoyl-[ACP] + NADP+  (cytosol)
   Genes: FASN
   Evidence: PMID 11750882, 4452359, 6137188, 7567999, 7834997, 8962082

7. MAR02158, EC 2.3.1.85, 4.2.1.59
   D-3-hydroxyhexanoyl-[ACP] -> (2E)-hexenoyl-[ACP] + H2O  (cytosol)
   Genes: FASN
   Evidence: PMID 7567999

8. MAR02159, EC 2.3.1.85, 1.3.1.39
   (2E)-hexenoyl-[ACP] + H+ + NADPH -> hexanoyl-[ACP] + NADP+  (cytosol)
   Genes: FASN
   Evidence: PMID 7567999

9. MAR02160, EC 2.3.1.85, 2.3.1.41, 2.3.1.179
   H+ + hexanoyl-[ACP] + malonyl-[ACP] -> [ACP] + 3-oxooctanoyl-[ACP] + CO2  (cytosol)
   Genes: OXSM or FASN
   Evidence: PMID 11750882, 4452359, 6137188, 7567999, 7834997, 8962082

10. MAR02161, EC 2.3.1.85, 2.3.1.86, 1.1.1.100
   3-oxooctanoyl-[ACP] + H+ + NADPH -> (R)-3-hydroxyoctanoyl-[ACP] + NADP+  (cytosol)
   Genes: FASN
   Evidence: PMID 11750882, 4452359, 6137188, 7567999, 7834997, 8962082

11. MAR02162, EC 2.3.1.85, 4.2.1.59
   (R)-3-hydroxyoctanoyl-[ACP] -> (2E)-octenoyl-[ACP] + H2O  (cytosol)
   Genes: FASN
   Evidence: PMID 7567999

12. MAR02163, EC 2.3.1.85, 1.3.1.39
   (2E)-octenoyl-[ACP] + H+ + NADPH -> NADP+ + octanoyl-[ACP]  (cytosol)
   Genes: FASN
   Evidence: PMID 7567999

13. MAR02164, EC 2.3.1.85, 2.3.1.41, 2.3.1.179
   H+ + malonyl-[ACP] + octanoyl-[ACP] -> [ACP] + 3-oxodecanoyl-[ACP] + CO2  (cytosol)
   Genes: OXSM or FASN
   Evidence: PMID 11750882, 4452359, 6137188, 7567999, 7834997, 8962082

14. MAR02165, EC 2.3.1.85, 2.3.1.86, 1.1.1.100
   3-oxodecanoyl-[ACP] + H+ + NADPH -> (R)-3-hydroxydecanoyl-[ACP] + NADP+  (cytosol)
   Genes: FASN
   Evidence: PMID 11750882, 4452359, 6137188, 7567999, 7834997, 8962082

15. MAR02166, EC 2.3.1.85, 4.2.1.59
   (R)-3-hydroxydecanoyl-[ACP] -> (2E)-decenoyl-[ACP] + H2O  (cytosol)
   Genes: FASN
   Evidence: PMID 7567999

16. MAR02167, EC 2.3.1.85, 1.3.1.39
   (2E)-decenoyl-[ACP] + H+ + NADPH -> decanoyl-[ACP] + NADP+  (cytosol)
   Genes: FASN
   Evidence: PMID 7567999

17. MAR02168, EC 2.3.1.85, 2.3.1.41, 2.3.1.179
   decanoyl-[ACP] + H+ + malonyl-[ACP] -> [ACP] + 3-oxododecanoyl-[ACP] + CO2  (cytosol)
   Genes: OXSM or FASN
   Evidence: PMID 11750882, 4452359, 6137188, 7567999, 7834997, 8962082

18. MAR02169, EC 2.3.1.85, 2.3.1.86, 1.1.1.100
   3-oxododecanoyl-[ACP] + H+ + NADPH -> D-3-hydroxydodecanoyl-[ACP] + NADP+  (cytosol)
   Genes: FASN
   Evidence: PMID 11750882, 4452359, 6137188, 7567999, 7834997, 8962082

19. MAR02170, EC 2.3.1.85, 4.2.1.59
   D-3-hydroxydodecanoyl-[ACP] -> (2E)-dodecenoyl-[ACP] + H2O  (cytosol)
   Genes: FASN
   Evidence: PMID 7567999

20. MAR02171, EC 2.3.1.85, 1.3.1.39
   (2E)-dodecenoyl-[ACP] + H+ + NADPH -> dodecanoyl-[ACP] + NADP+  (cytosol)
   Genes: FASN
   Evidence: PMID 7567999

21. MAR02173, EC 2.3.1.85, 2.3.1.41, 2.3.1.179
   dodecanoyl-[ACP] + H+ + malonyl-[ACP] -> [ACP] + 3-oxotetradecanoyl-[ACP] + CO2  (cytosol)
   Genes: OXSM or FASN
   Evidence: PMID 11750882, 4452359, 6137188, 7567999, 7834997, 8962082

22. MAR02174, EC 2.3.1.85, 2.3.1.86, 1.1.1.100
   3-oxotetradecanoyl-[ACP] + H+ + NADPH -> HMA + NADP+  (cytosol)
   Genes: FASN
   Evidence: PMID 11750882, 4452359, 6137188, 7567999, 7834997, 8962082

23. MAR02175, EC 2.3.1.85, 4.2.1.59
   HMA -> (2E)-tetradecenoyl-[ACP] + H2O  (cytosol)
   Genes: FASN
   Evidence: PMID 7567999

24. MAR02176, EC 2.3.1.85, 1.3.1.39
   (2E)-tetradecenoyl-[ACP] + H+ + NADPH -> NADP+ + tetradecanoyl-[ACP]  (cytosol)
   Genes: FASN
   Evidence: PMID 7567999

25. MAR02178, EC 2.3.1.85, 2.3.1.41, 2.3.1.179
   H+ + malonyl-[ACP] + tetradecanoyl-[ACP] -> [ACP] + 3-oxohexadecanoyl-[ACP] + CO2  (cytosol)
   Genes: OXSM or FASN
   Evidence: PMID 11750882, 4452359, 6137188, 7567999, 7834997, 8962082

26. MAR02179, EC 2.3.1.85, 2.3.1.86, 1.1.1.100
   3-oxohexadecanoyl-[ACP] + H+ + NADPH -> (R)-3-hydroxypalmitoyl-[ACP] + NADP+  (cytosol)
   Genes: FASN
   Evidence: PMID 11750882, 4452359, 6137188, 7567999, 7834997, 8962082

27. MAR02180, EC 2.3.1.85, 4.2.1.59
   (R)-3-hydroxypalmitoyl-[ACP] -> (2E)-hexadecenoyl-[ACP] + H2O  (cytosol)
   Genes: FASN
   Evidence: PMID 7567999

28. MAR02181, EC 2.3.1.85, 1.3.1.39
   (2E)-hexadecenoyl-[ACP] + H+ + NADPH -> hexadecanoyl-[ACP] + NADP+  (cytosol)
   Genes: FASN
   Evidence: PMID 7567999

29. MAR04156, EC 6.4.1.2
   acetyl-CoA + ATP + HCO3- -> ADP + H+ + malonyl-CoA + Pi  (cytosol)
   Genes: ACACB or ACACA
   Evidence: PMID 7732023, 16854592, 18455495, 10677481, 16721829, 17126822, 235695, 24055, 6116153, 6116159, 6116163, 6138355, 7732023, 9099716

30. MAR04295, EC 6.4.1.2
   acetyl-CoA + ATP + HCO3- -> ADP + H+ + malonyl-CoA + Pi  (mitochondria)
   Genes: ACACB
   Evidence: PMID 10677481, 16721829, 17126822, 235695, 24055, 6116153, 6116159, 6116163, 6138355, 7732023, 9099716

Subsystem: Fatty acid biosynthesis (even-chain)